target_model_Cluster24_nrps (kaist-sbml/gem): Unassigned
Organism: an organism or community that the file does not name
14 reactions and 44 genes.

1. Trans-aconitate methyltransferase, EC 2.1.1.144
   trans-Aconitate + S-Adenosyl-L-methionine => S-Adenosyl-L-homocysteine + E-3-carboxy-2-pentenedioate 6-methyl ester  (cytoplasm)
   Genes: SVEN_RS14625

2. catalase, EC 1.11.1.21, 1.11.1.6
   2 Hydrogen peroxide => O2 + 2 H2O  (cytoplasm)
   Genes: SVEN_RS00650 or SVEN_RS30190 or SVEN_RS24125 or SVEN_RS35915 or (SVEN_RS00650 and SVEN_RS30190 and SVEN_RS24125 and SVEN_RS35915 and SVEN_RS11365) or SVEN_RS00650 or SVEN_RS30190 or SVEN_RS24125 or SVEN_RS35915

3. crotonyl-CoA carboxylase/reductase
   Crotonoyl-CoA + NADPH + CO2 => NADP+ + (2S)-ethylmalonyl-CoA  (cytoplasm)
   Genes: SVEN_RS31260

4. ethylmalonyl-CoA epimerase
   (2S)-ethylmalonyl-CoA <=> (2R)-ethylmalonyl-CoA  (cytoplasm)
   Genes: SVEN_RS25055

5. (2R)-ethylmalonyl-CoA CoA-carbonylmutase
   (2R)-ethylmalonyl-CoA <=> (2S)-methylsuccinyl-CoA  (cytoplasm)
   Genes: SVEN_RS22230 or SVEN_RS32585 or SVEN_RS25150 or SVEN_RS31255 or SVEN_RS22555

6. choline dehydrogenase, EC 1.1.1, 1.1.1.1
   NAD+ + Choline => Betaine aldehyde + NADH + H+  (cytoplasm)
   Genes: SVEN_RS00580

7. betaine-aldehyde dehydrogenase, EC 1.2.1.8
   NAD+ + Betaine aldehyde + H2O => Glycine betaine + NADH + 2 H+  (cytoplasm)
   Genes: SVEN_RS26395 or SVEN_RS10005 or SVEN_RS05885 or SVEN_RS06470 or SVEN_RS12415 or SVEN_RS22155 or SVEN_RS01540 or SVEN_RS22740 or SVEN_RS00585 or SVEN_RS27650 or SVEN_RS26525 or SVEN_RS00940 or SVEN_RS16190 or SVEN_RS02380 or SVEN_RS33565 or SVEN_RS15285 or SVEN_RS26455

8. betaine-aldehyde dehydrogenase, EC 1.2.1.8
   Betaine aldehyde + H2O + NADP+ => NADPH + Glycine betaine + 2 H+  (cytoplasm)
   Genes: SVEN_RS26395 or SVEN_RS10005 or SVEN_RS05885 or SVEN_RS06470 or SVEN_RS12415 or SVEN_RS22155 or SVEN_RS01540 or SVEN_RS22740 or SVEN_RS00585 or SVEN_RS27650 or SVEN_RS26525 or SVEN_RS00940 or SVEN_RS16190 or SVEN_RS02380 or SVEN_RS33565 or SVEN_RS15285 or SVEN_RS26455

9. glutathione peridoxase, EC 1.11.1.9
   2 Reduced glutathione + Hydrogen peroxide => Oxidized glutathione + 2 H2O  (cytoplasm)
   Genes: SVEN_RS03850

10. HCO3 equilibration reaction, EC 4.2.1.1
   CO2 + H2O <=> Bicarbonate + H+  (cytoplasm)
   Genes: SVEN_RS08590 or SVEN_RS01860

11. Peroxidase (multiple substrates), EC 1.11.1.21, 1.11.1.6, 1.11.1.7
   Methanol + Hydrogen peroxide => Formaldehyde + 2 H2O  (cytoplasm)
   Genes: SVEN_RS36330 or SVEN_RS02535

12. superoxide dismutase, EC 1.15.1.1
   2 Superoxide anion + 2 H+ => O2 + Hydrogen peroxide  (cytoplasm)
   Genes: SVEN_RS11895 or SVEN_RS24530

13. hydrogen peroxide reductase (thioredoxin), EC 1.11.1.15, 1.11.1.16
   Reduced thioredoxin + Hydrogen peroxide => Oxidized thioredoxin + 2 H2O  (cytoplasm)
   Genes: SVEN_RS13055 or SVEN_RS25260 or SVEN_RS18115 or SVEN_RS25260 or SVEN_RS18115

14. uricase, EC 1.7.3.3
   2 H2O + Urate + O2 => CO2 + Hydrogen peroxide + Allantoin  (cytoplasm)
   Genes: SVEN_RS30220 and SVEN_RS12360 and SVEN_RS30225

Genes: SVEN_RS14625, SVEN_RS26395, SVEN_RS10005, SVEN_RS05885, SVEN_RS06470, SVEN_RS12415, SVEN_RS22155, SVEN_RS01540, SVEN_RS22740, SVEN_RS00585, SVEN_RS27650, SVEN_RS26525, SVEN_RS00940, SVEN_RS16190, SVEN_RS02380, SVEN_RS33565, SVEN_RS15285, SVEN_RS26455, SVEN_RS00650, SVEN_RS30190, SVEN_RS24125, SVEN_RS35915, SVEN_RS11365, SVEN_RS31260, SVEN_RS00580, SVEN_RS22230, SVEN_RS32585, SVEN_RS25150, SVEN_RS31255, SVEN_RS22555, SVEN_RS25055, SVEN_RS03850, SVEN_RS08590, SVEN_RS01860, SVEN_RS36330, SVEN_RS02535, SVEN_RS11895, SVEN_RS24530, SVEN_RS13055, SVEN_RS25260, SVEN_RS18115, SVEN_RS30220, SVEN_RS12360, SVEN_RS30225